Glucosinolate biosynthesis in Isosphaera pallida (strain ATCC 43644 / DSM 9630 / IS1B)
Subsystem of Path2Models BMID000000140640, a genome-scale metabolic model of Isosphaera pallida (strain ATCC 43644 / DSM 9630 / IS1B). It holds 3 reactions and 3 genes.
The model assigns no subsystems; reactions are grouped by the KEGG pathway of their KEGG reaction, so a group may be only a fragment of its pathway. Arrows are two-way because the pipeline did not curate directions.

1. L-Valine:2-oxoglutarate aminotransferase, EC 2.6.1.42, 2.6.1.6
   3-methyl-2-oxobutanoate + L-glutamate ⇌ L-valine zwitterion + 2-oxoglutarate  (intracellular)
   Genes: Isop_1176 or Isop_2674 or MetaCyc_GI5T_2712_MONOMER

2. L-Isoleucine:2-oxoglutarate aminotransferase, EC 2.6.1.42, 2.6.1.67
   2-oxoglutarate + L-isoleucine zwitterion ⇌ (S)-3-methyl-2-oxovalerate + L-glutamate  (intracellular)
   Genes: Isop_1176 or Isop_2674 or MetaCyc_GI5T_2712_MONOMER

3. L-Leucine:2-oxoglutarate aminotransferase, EC 2.6.1.42, 2.6.1.6, 2.6.1.67
   4-methyl-2-oxopentanoate + L-glutamate ⇌ L-leucine zwitterion + 2-oxoglutarate  (intracellular)
   Genes: Isop_1176 or Isop_2674 or MetaCyc_GI5T_2712_MONOMER